fatty acid elongation -- saturated in an organism or community that the file does not name
Subsystem of IAI1 (AuReMe/MeneVal), a genome-scale metabolic model of an organism or community that the file does not name. It holds 5 reactions and 8 genes.

reaction | equation | compartment | EC | gene rule | PMID
(3R)-hydroxymyristol acyl carrier protein dehydratase | a (3R)-3-hydroxyacyl-[acyl-carrier protein] → H2O + a trans-2-enoyl-[acyl-carrier protein] | cytosol | - | (ECIAI1_0180) or (ECIAI1_0995) | -
enoyl-[acyl-carrier-protein] reductase, NADH-dependent | a trans-2-enoyl-[acyl-carrier protein] + NADH + H+ → a 2,3,4-saturated fatty acyl-[acp] + NAD+ | cytosol | - | ECIAI1_1313 | -
3-oxoacyl-[acyl-carrier-protein] synthase II | a 2,3,4-saturated fatty acyl-[acp] + a malonyl-[acp] + H+ → a 3-oxoacyl-[acp] + CO2 + a soluble [acyl-carrier protein] | cytosol | - | (ECIAI1_1130) or (ECIAI1_2400) or (ECIAI1_1126) | -
3-oxoacyl-[acyl-carrier-protein] reductase | a 3-oxoacyl-[acp] + NADPH + H+ → a (3R)-3-hydroxyacyl-[acyl-carrier protein] + NADP+ | cytosol | - | (ECIAI1_1128) or (ECIAI1_1486) | -
2,3,4-saturated fatty acyl-[acp] dehydrogenase | NADPH + a trans-2-enoyl-[acyl-carrier protein] + H+ → a 2,3,4-saturated fatty acyl-[acp] + NADP+ | cytosol | - | ECIAI1_1313 | -